One subsystem of Path2Models BMID000000141924, a genome-scale metabolic model of Salmonella paratyphi C (strain RKS4594): 13 reactions and 15 genes.
The model assigns no subsystems; reactions are grouped by the KEGG pathway of their KEGG reaction, so a group may be only a fragment of its pathway. Arrows are two-way because the pipeline did not curate directions.

reaction | equation | compartment | EC | gene rule | PMID
ATP:FMN adenylyltransferase | H(+) + ATP + flavin mononucleotide ⇌ diphosphate(3-) + FAD | intracellular | 2.7.7.2 | SPC_0047 or MetaCyc_GH9O_54_MONOMER | -
GTP 7,8-8,9-dihydrolase (diphosphate-forming) | 3 H2O + GTP ⇌ 2 H(+) + diphosphate(3-) + formate + 2,5-diamino-4-hydroxy-6-(5-phosphonatoribosylamino)pyrimidine(3-) | intracellular | 3.5.4.25 | SPC_2020 or MetaCyc_GH9O_1537_MONOMER | -
2,5-Diamino-6-hydroxy-4-(5-phosphoribosylamino)-pyrimidine 2-aminohydrolase | H(+) + H2O + 2,5-diamino-4-hydroxy-6-(5-phosphonatoribosylamino)pyrimidine(3-) ⇌ NH4(+) + 5-amino-6-(5-phospho-D-ribosylamino)uracil | intracellular | 3.5.4.26 | SPC_0428 or MetaCyc_GH9O_3160_MONOMER | -
5-amino-6-(5-phosphoribitylamino)uracil:NADP+ 1'-oxidoreductase | H(+) + 5-amino-6-(5-phospho-D-ribosylamino)uracil + NADPH ⇌ 5-amino-6-(5-phospho-D-ribitylamino)uracil + NADP(+) | intracellular | 1.1.1.193 | SPC_0428 or MetaCyc_GH9O_3160_MONOMER | -
R07280 | 5-amino-6-(D-ribitylamino)uracil + phosphate ⇌ 5-amino-6-(5-phospho-D-ribitylamino)uracil + H2O | intracellular | 3.1.3.- | - | -
FMNH2:NADP+ oxidoreductase | 2 H(+) + flavin mononucleotide + NADPH ⇌ FMNH2 + NADP(+) | intracellular | 1.5.1.-, 1.5.1.29, 1.5.1.38, 1.5.1.39 | SPC_4087 or MetaCyc_GH9O_4926_MONOMER | -
FMNH2:NAD+ oxidoreductase | 2 H(+) + NADH(2-) + flavin mononucleotide ⇌ FMNH2 + NAD(+) | intracellular | 1.5.1.-, 1.5.1.29, 1.5.1.39, 1.5.1.41, 1.5.1.42 | SPC_4087 | -
D-ribulose 5-phosphate formate-lyase (L-3,4-dihydroxybutan-2-one 4-phosphate-forming) | H(+) + 1-deoxy-L-glycero-tetrulose 4-phosphate + formate ⇌ D-ribulose 5-phosphate(2-) | intracellular | 4.1.99.12 | SPC_3271 or MetaCyc_GH9O_3978_MONOMER | -
riboflavin-5-phosphate phosphohydrolase (acid optimum) | H2O + flavin mononucleotide ⇌ riboflavin + phosphate | intracellular | 3.1.3.-, 3.1.3.2 | SPC_4310 | -
ATP:riboflavin 5'-phosphotransferase | H(+) + flavin mononucleotide + ADP ⇌ riboflavin + ATP | intracellular | 2.7.1.26 | SPC_0047 or MetaCyc_GH9O_54_MONOMER | -
6,7-Dimethyl-8-(1-D-ribityl)lumazine:6,7-dimethyl-8-(1-D-ribityl)lumazine 2,3-butanediyltransferase | H(+) + riboflavin + 5-amino-6-(D-ribitylamino)uracil ⇌ H(+) + 2 6,7-dimethyl-8-(1-D-ribityl)lumazine | intracellular | 2.5.1.9 | SPC_2305 or MetaCyc_GH9O_1895_MONOMER | -
5-amino-6-(D-ribitylamino)uracil butanedionetransferase | H(+) + 6,7-dimethyl-8-(1-D-ribityl)lumazine + 2 H2O + phosphate ⇌ H(+) + 1-deoxy-L-glycero-tetrulose 4-phosphate + 5-amino-6-(D-ribitylamino)uracil | intracellular | 2.5.1.78, 2.5.1.9 | SPC_0429 or MetaCyc_GH9O_3159_MONOMER | -
CTP:riboflavin 5'-phosphotransferase | H(+) + CDP + flavin mononucleotide ⇌ riboflavin + CTP(3-) | intracellular | 2.7.1.161 | SPC_0047 | -

Subsystem: Riboflavin metabolism